One subsystem of The Consensus Genome-Scale Metabolic Model of Kluyveromyces marxianus (LabFisUFV/KmarxianusEthanol), a genome-scale metabolic model of Kluyveromyces marxianus: 19 reactions and 14 genes.

reaction | equation | compartment | EC | gene rule | PMID
L-arogenate hydro-lyase (decarboxylating; L-phenylalanine-forming) | L-arogenate => CO2 + H2O + L-phenylalanine | cytoplasm | 4.2.1.51, 4.2.1.91 | PHA2 [KLMA_70162] | -
L-arogenate:2-oxoglutarate aminotransferase | L-arogenate + oxaloacetate <=> H+ + L-aspartate + prephenate | cytoplasm | 2.6.1.57, 2.6.1.78 | AAT1 [KLMA_20153] or AAT2 [KLMA_40083] | -
prephenate hydro-lyase (decarboxylating; phenylpyruvate-forming) | H+ + prephenate => CO2 + H2O + keto-phenylpyruvate | cytoplasm | 4.2.1.51, 4.2.1.91 | PHA2 [KLMA_70162] | -
Prephenate:NADP+ oxidoreductase(decarboxylating) | NADP(+) + prephenate => 3-(4-hydroxyphenyl)pyruvate + CO2 + NADPH | cytoplasm | 1.3.1.13 | TYR1 [KLMA_10819] | -
Phosphoenolpyruvate:D-erythrose-4-phosphate C-(1-carboxyvinyl)transferase (phosphate hydrolysing, 2-carboxy-2-oxoethyl-forming) | D-erythrose 4-phosphate + H2O + phosphoenolpyruvate => 7-phospho-2-dehydro-3-deoxy-D-arabino-heptonic acid + phosphate | cytoplasm | 2.5.1.54 | ARO3 [KLMA_40107] or ARO4 [KLMA_20414] | -
2-Dehydro-3-deoxy-D-arabino-heptonate 7-phosphate phosphate-lyase (cyclyzing) | 7-phospho-2-dehydro-3-deoxy-D-arabino-heptonic acid => 3-dehydroquinate + phosphate | cytoplasm | 4.2.3.4 | ARO1 [KLMA_40161] | -
3-Dehydroquinate hydro-lyase | 3-dehydroquinate <=> 3-dehydroshikimate + H2O | cytoplasm | 4.2.1.10 | ARO1 [KLMA_40161] | -
Shikimate:NADP+ 3-oxidoreductase | NADP(+) + shikimate <=> 3-dehydroshikimate + H+ + NADPH | cytoplasm | 1.1.1.25, 1.1.1.282 | ARO1 [KLMA_40161] | -
ATP:shikimate 3-phosphotransferase | ATP + shikimate => 3-phosphoshikimic acid + ADP + H+ | cytoplasm | 2.7.1.71 | ARO1 [KLMA_40161] | -
Phosphoenolpyruvate:3-phosphoshikimate 5-O-(1-carboxyvinyl)-transferase | 3-phosphoshikimic acid + phosphoenolpyruvate => 5-O-(1-carboxyvinyl)-3-phosphoshikimic acid + phosphate | cytoplasm | 2.5.1.19 | ARO1 [KLMA_40161] | -
5-O-(1-Carboxyvinyl)-3-phosphoshikimate phosphate-lyase (chorismate-forming) | 5-O-(1-carboxyvinyl)-3-phosphoshikimic acid => chorismate + phosphate | cytoplasm | 4.2.3.5 | ARO2 [KLMA_80099] | -
chorismate pyruvate-lyase (amino-accepting; anthranilate-forming) | ammonium + chorismate => anthranilate + H+ + H2O + pyruvate | cytoplasm | 4.1.3.27 | TRP2 [KLMA_80344] and TRP3 [KLMA_30029] | -
N-(5-Phospho-D-ribosyl)anthranilate:pyrophosphate phosphoribosyl-transferase | anthranilate + PRPP => diphosphate + N-(5-phospho-beta-D-ribosyl)anthranilate | cytoplasm | 2.4.2.18 | TRP4 [KLMA_20454] | -
N-(5-Phospho-beta-D-ribosyl)anthranilate ketol-isomerase | N-(5-phospho-beta-D-ribosyl)anthranilate <=> 1-(2-carboxyphenylamino)-1-deoxy-D-ribulose 5-phosphate | cytoplasm | 5.3.1.24 | TRP1 [KLMA_60130] or TRP3 [KLMA_30029] | -
1-(2-Carboxyphenylamino)-1-deoxy-D-ribulose-5-phosphate carboxy-lyase(cyclizing) | 1-(2-carboxyphenylamino)-1-deoxy-D-ribulose 5-phosphate + H+ => 1-C-(indol-3-yl)glycerol 3-phosphate + CO2 + H2O | cytoplasm | 4.1.1.48 | TRP3 [KLMA_30029] | -
(1S,2R)-1-C-(indol-3-yl)glycerol 3-phosphate D-glyceraldehyde-3-phosphate-lyase | 1-C-(indol-3-yl)glycerol 3-phosphate => D-glyceraldehyde 3-phosphate + indole | cytoplasm | 4.1.2.8, 4.2.1.20 | TRP5 [KLMA_20046] | -
L-serine hydro-lyase (adding indole; L-tryptophan-forming) | indole + L-serine => H2O + L-tryptophan | cytoplasm | 4.2.1.20 | TRP5 [KLMA_20046] | -
Chorismate pyruvate-lyase (amino-accepting) | chorismate + L-glutamine => anthranilate + H+ + L-glutamate + pyruvate | cytoplasm | 4.1.3.27 | TRP2 [KLMA_80344] and TRP3 [KLMA_30029] | -
Chorismate pyruvatemutase | chorismate => prephenate | cytoplasm | 5.4.99.5 | ARO7 [KLMA_80332] | -

Subsystem: Phenylalanine, tyrosine and tryptophan biosynthesis